One subsystem of Lactobacillus rhamnosus strain Lrh14 (Tjmoutinho/Lactobacillus), a genome-scale metabolic model of Lacticaseibacillus rhamnosus: 19 reactions and 28 genes.
The model file names no subsystems; reactions are grouped by the subsystem or pathway that their identifiers have in BiGG, VMH, KEGG or MetaCyc, so a group may be only a fragment of its pathway.

1. beta-D-Glucose:NAD+ 1-oxoreductase, EC 1.1.1.118, 1.1.1.47
   NAD + beta-D-Glucose <=> NADH + H+ + Gluconolactone  (cytosol)
   Genes: 47715_._167_._peg_._264 or 47715_._167_._peg_._264

2. beta-D-Glucose:NADP+ 1-oxoreductase, EC 1.1.1.119, 1.1.1.47
   NADP + beta-D-Glucose <=> NADPH + H+ + Gluconolactone  (cytosol)
   Genes: 47715_._167_._peg_._264 or 47715_._167_._peg_._264

3. ATP:D-ribose 5-phosphotransferase, EC 2.7.1.15
   ATP + D-Ribose <=> ADP + H+ + ribose-5-phosphate  (cytosol)
   Genes: 47715_._167_._peg_._2437

4. ATP:D-ribose-5-phosphate diphosphotransferase, EC 2.7.6.1
   ATP + ribose-5-phosphate <=> AMP + H+ + PRPP  (cytosol)
   Genes: 47715_._167_._peg_._1030 or 47715_._167_._peg_._1458

5. Sedoheptulose-7-phosphate:D-glyceraldehyde-3-phosphate glycolaldehyde transferase, EC 2.2.1.1
   Glyceraldehyde3-phosphate + Sedoheptulose7-phosphate <=> ribose-5-phosphate + D-Xylulose5-phosphate  (cytosol)
   Genes: 47715_._167_._peg_._2901 or 47715_._167_._peg_._2900

6. D-Ribose 1,5-phosphomutase, EC 5.4.2.2, 5.4.2.7
   Ribose 1-phosphate <=> ribose-5-phosphate  (cytosol)
   Genes: 47715_._167_._peg_._2392 or 47715_._167_._peg_._1190

7. D-Ribulose-5-phosphate 3-epimerase, EC 5.1.3.1
   D-Ribulose5-phosphate <=> D-Xylulose5-phosphate  (cytosol)
   Genes: (47715_._167_._peg_._1924 or 47715_._167_._peg_._2833) or (47715_._167_._peg_._2253 or 47715_._167_._peg_._2897 or 47715_._167_._peg_._555)

8. D-Xylulose 5-phosphate D-glyceraldehyde-3-phosphate-lyase (adding phosphate; acetyl-phosphate-forming), EC 4.1.2.22, 4.1.2.9
   Phosphate + D-Xylulose5-phosphate => H2O + Glyceraldehyde3-phosphate + Acetylphosphate  (cytosol)
   Genes: 47715_._167_._peg_._1532

9. 2-dehydro-3-deoxy-D-gluconate-6-phosphate D-glyceraldehyde-3-phosphate-lyase, EC 4.1.2.-, 4.1.2.14
   2-Keto-3-deoxy-6-phosphogluconate <=> Pyruvate + Glyceraldehyde3-phosphate  (cytosol)
   Genes: (47715_._167_._peg_._498 or 47715_._167_._peg_._506) and 47715_._167_._peg_._498

10. sedoheptulose-7-phosphate:D-glyceraldehyde-3-phosphate glyceronetransferase, EC 2.2.1.2
   Glyceraldehyde3-phosphate + Sedoheptulose7-phosphate <=> D-fructose-6-phosphate + D-Erythrose4-phosphate  (cytosol)
   Genes: 47715_._167_._peg_._2133 or 47715_._167_._peg_._2832

11. 2-deoxy-D-ribose-5-phosphate acetaldehyde-lyase (D-glyceraldehyde-3-phosphate-forming), EC 4.1.2.4
   deoxyribose-5-phosphate <=> Acetaldehyde + Glyceraldehyde3-phosphate  (cytosol)
   Genes: 47715_._167_._peg_._1405 or 47715_._167_._peg_._2393

12. ATP:2-dehydro-3-deoxy-D-gluconate 6-phosphotransferase, EC 2.7.1.178, 2.7.1.45
   ATP + 2-keto-3-deoxygluconate <=> ADP + H+ + 2-Keto-3-deoxy-6-phosphogluconate  (cytosol)
   Genes: 47715_._167_._peg_._1390 or 47715_._167_._peg_._2433

13. ATP:(R)-glycerate 2-phosphotransferase, EC 2.7.1.-, 2.7.1.165, 2.7.1.31
   ATP + Glycerate <=> ADP + H+ + 2-Phospho-D-glycerate  (cytosol)
   Genes: 47715_._167_._peg_._1299

14. 2-Deoxy-D-ribose 1-phosphate 1,5-phosphomutase, EC 5.4.2.7
   deoxyribose-1-phosphate <=> deoxyribose-5-phosphate  (cytosol)
   Genes: 47715_._167_._peg_._2392

15. Deoxyribokinase, EC 2.7.1.15
   ADP + H+ + deoxyribose-5-phosphate <=> ATP + Thyminose  (cytosol)
   Genes: 47715_._167_._peg_._2437

16. ATP:D-Gluconate 6-phosphotransferase, EC 2.7.1.12
   ATP + GLCN <=> ADP + H+ + 6-Phospho-D-gluconate  (cytosol)
   Genes: 47715_._167_._peg_._1993 or 47715_._167_._peg_._1993

17. 6-Phospho-D-gluconate:NADP+ 2-oxidoreductase (decarboxylating), EC 1.1.1.351, 1.1.1.44
   NADP + 6-Phospho-D-gluconate => NADPH + CO2 + D-Ribulose5-phosphate  (cytosol)
   Genes: 47715_._167_._peg_._1994 or 47715_._167_._peg_._2306

18. beta-D-Glucose-6-phosphate:NADP+ 1-oxoreductase, EC 1.1.1.49
   NADP + beta-D-Glucose 6-phosphate <=> NADPH + H+ + 6-phospho-D-glucono-1-5-lactone  (cytosol)
   Genes: 47715_._167_._peg_._793

19. 6-Phospho-D-glucono-1,5-lactone lactonohydrolase, EC 3.1.1.31
   H2O + 6-phospho-D-glucono-1-5-lactone => H+ + 6-Phospho-D-gluconate  (cytosol)
   Genes: 47715_._167_._peg_._1114

Genes: 47715_._167_._peg_._264, 47715_._167_._peg_._498, 47715_._167_._peg_._506, 47715_._167_._peg_._2437, 47715_._167_._peg_._1390, 47715_._167_._peg_._2433, 47715_._167_._peg_._1924, 47715_._167_._peg_._2833, 47715_._167_._peg_._2253, 47715_._167_._peg_._2897, 47715_._167_._peg_._555, 47715_._167_._peg_._1299, 47715_._167_._peg_._1114, 47715_._167_._peg_._2133, 47715_._167_._peg_._2832, 47715_._167_._peg_._2392, 47715_._167_._peg_._1405, 47715_._167_._peg_._2393, 47715_._167_._peg_._1030, 47715_._167_._peg_._1458, 47715_._167_._peg_._1994, 47715_._167_._peg_._2306, 47715_._167_._peg_._1532, 47715_._167_._peg_._2901, 47715_._167_._peg_._2900, 47715_._167_._peg_._1993, 47715_._167_._peg_._793, 47715_._167_._peg_._1190

Subsystem: Pentose phosphate pathway